One subsystem of AOryzifermentans (Anna-cell/mimeco), a genome-scale metabolic model of an organism or community that the file does not name: 5 reactions and 7 genes.

- H+ + Pyruvate + Glyceraldehyde3-phosphate -> CO2 + 1-deoxy-D-xylulose5-phosphate in the cytosol. 1-Deoxy-D-xylulose-5-phosphate pyruvate-lyase (carboxylating) (EC 2.2.1.7, 4.1.3.37), encoded by WP_089178571.1 or WP_089179133.1.
- 1-deoxy-D-xylulose5-phosphate + C-terminal Gly-NH-CH(2)-C(O)SH residue + Iminoglycine -> 2 H2O + C-terminal Gly-Gly residue + (2R,5Z)-4-methyl-5-[2-(phosphonatooxy)ethylidene]-2,5-dihydro-1,3-thiazole-2-carboxylate in the cytosol. thiazole synthase (EC 2.8.1.10), encoded by WP_063353938.1.
- ATP + C-terminal Gly-Gly residue -> PPi + Adenylated-ThiS-Proteins in the cytosol. ATP:[ThiS] adenylyltransferase (EC 2.7.7.73), encoded by WP_006117135.1.
- 2 Reducedferredoxin + a ThiI persulfide + Adenylated-ThiS-Proteins -> AMP + 2 Oxidizedferredoxin + a [ThiI sulfur-carrier protein]-L-cysteine + C-terminal Gly-NH-CH(2)-C(O)SH residue in the cytosol. RXN-9788 (EC 2.8.1.7), encoded by WP_089179233.1 or WP_089179421.1 or WP_089179798.1.
- L-Cysteine + a [ThiI sulfur-carrier protein]-L-cysteine -> L-Alanine + a ThiI persulfide in the cytosol. RXN-9787 (EC 2.8.1.7), encoded by WP_089179233.1 or WP_089179421.1 or WP_089179798.1.

Genes: WP_089178571.1, WP_089179133.1, WP_089179233.1, WP_089179421.1, WP_089179798.1, WP_006117135.1, WP_063353938.1

Subsystem: thiazole component of thiamine diphosphate biosynthesis II